Pyrimidine metabolism in Corynebacterium singulare
Subsystem of KBase model GCF_000833575.1, a genome-scale metabolic model of Corynebacterium singulare. It holds 29 reactions and 28 genes.
The model file names no subsystems; reactions are grouped by the subsystem or pathway that their identifiers have in BiGG, VMH, KEGG or MetaCyc, so a group may be only a fragment of its pathway.

reaction | equation | compartment | EC | gene rule | PMID
rxn00364_c0: ATP:CMP phosphotransferase | ATP + CMP + H+ <-> ADP + CDP | cytosol | 2.7.4.14, 2.7.4.25 | CSING_RS07065 | -
rxn06076_c0: 2'-Deoxycytidine diphosphate:oxidized-thioredoxin 2'-oxidoreductase | CDP + trdrd -> H2O + dCDP + trdox | cytosol | 1.17.4.1 | CSING_RS10195 and CSING_RS10190 and CSING_RS10620 and CSING_RS10610 and CSING_RS10200 and CSING_RS10625 | -
rxn01673_c0: ATP:dCDP phosphotransferase | ATP + dCDP <-> ADP + dCTP | cytosol | 2.7.4.6 | CSING_RS10110 | -
rxn01219_c0: ATP:dCMP phosphotransferase | ATP + H+ + dCMP <-> ADP + dCDP | cytosol | 2.7.4.14, 2.7.4.25 | CSING_RS07065 | -
rxn05289_c0: NADPH:oxidized-thioredoxin oxidoreductase | NADPH + H+ + trdox <-> NADP + trdrd | cytosol | 1.6.4.5, 1.8.1.9 | CSING_RS12875 and CSING_RS00525 | -
rxn06075_c0: 2'-Deoxyuridine 5'-diphosphate:oxidized-thioredoxin 2'-oxidoreductase | UDP + trdrd -> H2O + dUDP + trdox | cytosol | 1.17.4.1 | CSING_RS10195 and CSING_RS10190 and CSING_RS10620 and CSING_RS10200 and CSING_RS10610 and CSING_RS10625 | -
rxn01678_c0: ATP:dUDP phosphotransferase | ATP + dUDP <-> ADP + dUTP | cytosol | 2.7.4.6 | CSING_RS10110 | -
rxn01519_c0: dUTP nucleotidohydrolase | H2O + dUTP -> PPi + 2 H+ + dUMP | cytosol | 3.6.1.19, 3.6.1.23 | CSING_RS07725 | -
rxn01521_c0: 2'-Deoxyuridine 5'-monophosphate phosphohydrolase | H2O + dUMP -> Phosphate + Deoxyuridine | cytosol | 3.1.3.5 | CSING_RS07515 | -
rxn01520_c0: 5,10-Methylenetetrahydrofolate:dUMP C-methyltransferase | 5-10-Methylenetetrahydrofolate + dUMP -> dTMP + Dihydrofolate | cytosol | 2.1.1.45 | CSING_RS04280 | -
rxn01145_c0: Thymidylate 5'-phosphohydrolase | H2O + dTMP -> Phosphate + Thymidine | cytosol | 3.1.3.35, 3.1.3.5 | CSING_RS07515 | -
rxn01513_c0: ATP:dTMP phosphotransferase | ATP + H+ + dTMP <-> ADP + dTDP | cytosol | 2.7.4.12, 2.7.4.13, 2.7.4.9 | CSING_RS03600 | -
rxn01512_c0: ATP:dTDP phosphotransferase | ATP + dTDP <-> ADP + TTP | cytosol | 2.7.4.6 | CSING_RS10110 | -
rxn00409_c0: ATP:CDP phosphotransferase | ATP + CDP <-> ADP + CTP | cytosol | 2.7.4.6 | CSING_RS10110 | -
rxn00654_c0: N-Carbamoyl-beta-alanine amidohydrolase | H2O + 2 H+ + 3-Ureidopropanoate -> CO2 + NH3 + beta-Alanine | cytosol | 3.5.1.6 | CSING_RS03340 | -
rxn01218_c0: 2'-Deoxycytidine 5'-monophosphate phosphohydrolase | H2O + dCMP -> Phosphate + Deoxycytidine | cytosol | 3.1.3.-, 3.1.3.5 | CSING_RS07515 | -
rxn01362_c0: Orotidine-5'-phosphate:diphosphate phospho-alpha-D-ribosyl-transferase | PRPP + Orotate -> PPi + H+ + Orotidylic acid | cytosol | 2.4.2.10 | CSING_RS11640 | -
rxn00710_c0: orotidine-5'-phosphate carboxy-lyase (UMP-forming) | H+ + Orotidylic acid -> CO2 + UMP | cytosol | 4.1.1.23 | CSING_RS06355 | -
rxn00708_c0: Uridine 5'-monophosphate phosphohydrolase | H2O + UMP -> Phosphate + Uridine | cytosol | 3.1.3.5 | CSING_RS07515 | -
rxn00119_c0: ATP:UMP phosphotransferase | ATP + H+ + UMP -> ADP + UDP | cytosol | 2.7.4.14, 2.7.4.22, 2.7.4.4 | - | -
rxn01465_c0: (S)-Dihydroorotate amidohydrolase | H2O + S-Dihydroorotate <-> H+ + N-Carbamoyl-L-aspartate | cytosol | 3.5.2.3 | CSING_RS06340 | -
rxn00363_c0: Cytidine-5'-monophosphate phosphohydrolase | H2O + CMP -> Phosphate + Cytidine | cytosol | 3.1.3.5, 3.1.3.91 | CSING_RS07515 | -
rxn00707_c0: ITP:cytidine 5'-phosphotransferase | ITP + Cytidine <-> CMP + H+ + IDP | cytosol | 2.7.1.48 | CSING_RS07065 | -
rxn00776_c0: uracil hydro-lyase (adding D-ribose 5-phosphate;pseudouridine-5'-phosphate-forming) | Uracil + ribose-5-phosphate -> H2O + Pseudouridine 5'-phosphate | cytosol | 3.2.-.-, 4.2.1.70 | (CSING_RS02405 and CSING_RS08115) or (CSING_RS07070 and CSING_RS08720 and CSING_RS12360) | -
rxn00711_c0: UMP:diphosphate phospho-alpha-D-ribosyltransferase | Uracil + PRPP -> PPi + H+ + UMP | cytosol | 2.4.2.9 | CSING_RS02865 and CSING_RS06330 | -
rxn00414_c0: hydrogen-carbonate:L-glutamine amido-ligase (ADP-forming, carbamate-phosphorylating) | H2O + 2 ATP + L-Glutamine + H2CO3 -> 2 ADP + Phosphate + L-Glutamate + 2 H+ + Carbamoylphosphate | cytosol | 6.3.5.5 | CSING_RS06350 and CSING_RS06345 | -
rxn01018_c0: Carbamoyl-phosphate:L-aspartate carbamoyltransferase | L-Aspartate + Carbamoylphosphate -> Phosphate + H+ + N-Carbamoyl-L-aspartate | cytosol | 2.1.3.2 | CSING_RS06335 | -
rxn03188_c0: 3-Ureidoisobutyrate amidohydrolase | H2O + 2 H+ + 3-Ureidoisobutyrate -> CO2 + NH3 + 3-Aminoisobutanoate | cytosol | 3.5.1.6 | CSING_RS03340 | -
rxn00117_c0: ATP:UDP phosphotransferase | ATP + UDP <-> ADP + UTP | cytosol | 2.7.4.6 | CSING_RS10110 | -